KBase model GCF_000785105.2: Histidine metabolism
Organism: Lentilactobacillus curieae
10 reactions and 9 genes.
The model file names no subsystems; reactions are grouped by the subsystem or pathway that their identifiers have in BiGG, VMH, KEGG or MetaCyc, so a group may be only a fragment of its pathway.

reaction | equation | compartment | EC | gene rule | PMID
5-Amino-2-oxopentanoate:2-oxoglutarate aminotransferase | 2-Oxoglutarate + L-histidinol-phosphate ⇌ L-Glutamate + imidazole acetol-phosphate | cytosol | 2.6.1.9 | PL11_RS00695 | -
1-(5-phospho-D-ribosyl)-ATP:diphosphate phospho-alpha-D-ribosyl-transferase | ATP + PRPP → PPi + H+ + Phosphoribosyl-ATP | cytosol | 2.4.2.17 | PL11_RS00725 or PL11_RS00730 | -
Phosphoribosyl-ATP pyrophosphohydrolase | H2O + Phosphoribosyl-ATP → PPi + 2 H+ + Phosphoribosyl-AMP | cytosol | 3.6.1.31 | - | -
1-(5-phospho-D-ribosyl)-AMP 1,6-hydrolase | H2O + Phosphoribosyl-AMP → phosphoribosylformiminoaicar-phosphate | cytosol | 3.5.4.19 | - | -
N-(5'-Phospho-D-ribosylformimino)-5-amino-1- (5''-phospho-D-ribosyl)-4-imidazolecarboxamide ketol-isomerase | H+ + phosphoribosylformiminoaicar-phosphate ⇌ phosphoribulosylformimino-AICAR-phosphate | cytosol | 5.3.1.16 | PL11_RS00710 | -
Imidazole-glycerol-3-phosphate synthase | L-Glutamine + phosphoribulosylformimino-AICAR-phosphate → L-Glutamate + 2 H+ + D-erythro-imidazol-glycerol-phosphate + AICAR | cytosol | 2.4.2.-, 4.1.3.-, 4.3.2.10 | PL11_RS00705 and PL11_RS00715 | -
D-erythro-1-(Imidazol-4-yl)glycerol 3-phosphate hydro-lyase | D-erythro-imidazol-glycerol-phosphate → H2O + imidazole acetol-phosphate | cytosol | 4.2.1.19 | PL11_RS00720 | -
L-Histidinol-phosphate phosphohydrolase | H2O + L-histidinol-phosphate → Phosphate + L-Histidinol | cytosol | 3.1.3.15 | PL11_RS00735 | -
L-Histidinol:NAD+ oxidoreductase | NAD + L-Histidinol ⇌ NADH + H+ + L-Histidinal | cytosol | 1.1.1.23 | PL11_RS01125 | -
L-Histidinal:NAD+ oxidoreductase | H2O + NAD + L-Histidinal → NADH + 2 H+ + L-Histidine | cytosol | 1.1.1.23 | PL11_RS01125 | -